# Nitrogen cycle - Elizabethkingia bruuniana
KEGG pathway egm01310
Organism: Elizabethkingia bruuniana (Prokaryotes > Bacteria > Bacteroidota > Elizabethkingia)
The steps and any description are KEGG's general ones. This genome's genes are matched to them by orthology.
Class: Pathway map

Reactions
  Nitrite => Nitric oxide. Nitric oxide + H2O + Ferricytochrome c <=> Nitrite + Ferrocytochrome c + H+ (R00783, EC 1.7.2.1). Catalysed by nitrite reductase (NO-forming): AYC65_12440.
  Nitrite => Nitric oxide. Nitric oxide + H2O + Oxidized azurin <=> Nitrite + Reduced azurin + H+ (R00785, EC 1.7.2.1). Catalysed by nitrite reductase (NO-forming): AYC65_12440.
  Nitric oxide => Nitrous oxide. 2 Nitric oxide + 2 Ferrocytochrome c + 2 H+ <=> Nitrous oxide + 2 Ferricytochrome c + H2O (R00294, EC 1.7.2.5). Catalysed by nitric oxide reductase subunit B: AYC65_12415.
